EMBL GEMs Streptococcus parauberis KCTC 11537: Transport, Inner Membrane
Organism: Streptococcus parauberis KCTC 11537
41 reactions and 21 genes.
The model file names no subsystems; reactions are grouped by the subsystem or pathway that their identifiers have in BiGG, VMH, KEGG or MetaCyc, so a group may be only a fragment of its pathway.

reaction | equation | compartment | EC | gene rule | PMID
14GLUCANabcpp: 1,4-alpha-D-glucan transport via ABC system (periplasm) | ATP [cytosol] + H2O [cytosol] + 1,4-alpha-D-glucan [periplasm] => 1,4-alpha-D-glucan [cytosol] + ADP [cytosol] + H+ [cytosol] + Phosphate [cytosol] | several | - | - | -
2AGPE120tipp: 2-Acyl-sn-glycero-3-phosphoethanolamine (n-C12:0) transporter via facilitated diffusion (periplasm) | 2-Acyl-sn-glycero-3-phosphoethanolamine (n-C12:0) [periplasm] => 2-Acyl-sn-glycero-3-phosphoethanolamine (n-C12:0) [cytosol] | several | - | - | -
2AGPE140tipp: 2-Acyl-sn-glycero-3-phosphoethanolamine (n-C14:0) transporter via facilitated diffusion (periplasm) | 2-Acyl-sn-glycero-3-phosphoethanolamine (n-C14:0) [periplasm] => 2-Acyl-sn-glycero-3-phosphoethanolamine (n-C14:0) [cytosol] | several | - | - | -
2AGPE160tipp: 2-Acyl-sn-glycero-3-phosphoethanolamine (n-C16:0) transporter via facilitated diffusion (periplasm) | 2-Acyl-sn-glycero-3-phosphoethanolamine (n-C16:0) [periplasm] => 2-Acyl-sn-glycero-3-phosphoethanolamine (n-C16:0) [cytosol] | several | - | - | -
2AGPE180tipp: 2-Acyl-sn-glycero-3-phosphoethanolamine (n-C18:0) transporter via facilitated diffusion (periplasm) | 2-Acyl-sn-glycero-3-phosphoethanolamine (n-C18:0) [periplasm] => 2-Acyl-sn-glycero-3-phosphoethanolamine (n-C18:0) [cytosol] | several | - | - | -
2AGPE181tipp: 2-Acyl-sn-glycero-3-phosphoethanolamine (n-C18:1) transporter via facilitated diffusion (periplasm) | 2-Acyl-sn-glycero-3-phosphoethanolamine (n-C18:1) [periplasm] => 2-Acyl-sn-glycero-3-phosphoethanolamine (n-C18:1) [cytosol] | several | - | - | -
3OXOADPt_pp: 3OXOADPt LPAREN pp RPAREN | H+ [periplasm] + 3-Oxoadipate [periplasm] <=> H+ [cytosol] + 3-Oxoadipate [cytosol] | several | - | - | -
4HOXPACt2pp: 4 hydroxyphenylacetate transport in via proton symport periplasm | H+ [periplasm] + 4-Hydroxyphenylacetate [periplasm] => H+ [cytosol] + 4-Hydroxyphenylacetate [cytosol] | several | - | WP_003106434.1 | -
ADEt2rpp: Adenine transport via proton symport (reversible) (periplasm) | Adenine [periplasm] + H+ [periplasm] <=> Adenine [cytosol] + H+ [cytosol] | several | - | WP_003104259.1 | -
ARBt3ipp: L-arabinose transport via proton antiport (periplasm) | L-Arabinose [cytosol] + H+ [periplasm] => H+ [cytosol] + L-Arabinose [periplasm] | several | - | WP_080558355.1 | -
ARBTNabcpp: Aerobactin transport via ABC system (periplasm) | ATP [cytosol] + H2O [cytosol] + Aerobactin [periplasm] => ADP [cytosol] + Aerobactin [cytosol] + H+ [cytosol] + Phosphate [cytosol] | several | - | - | -
CELBpts: Cellobiose transport via PEPPyr PTS | Phosphoenolpyruvate [cytosol] + Cellobiose [extracellular space] => Pyruvate [cytosol] + 6pgg c [cytosol] | several | - | WP_002984031.1 and WP_003103270.1 and WP_003105300.1 | -
CITt_kt: CITt kt | Citrate [periplasm] + H+ [periplasm] => Citrate [cytosol] + H+ [cytosol] | several | - | WP_003103413.1 or WP_003105318.1 | -
CRNt2rpp: L-carnitine outward transport (H+ antiport) | L-Carnitine [periplasm] + H+ [periplasm] <=> L-Carnitine [cytosol] + H+ [cytosol] | several | - | - | -
DARBt3ipp: D-arabinose transport via proton antiport (periplasm) | H+ [periplasm] + D Arabinose [cytosol] => H+ [cytosol] + D Arabinose [periplasm] | several | - | WP_041828682.1 | -
DDGLCNt2rpp: 2-dehydro-3-deoxy-D-gluconate transport via proton symport, reversible (periplasm) | 2-Dehydro-3-deoxy-D-gluconate [periplasm] + H+ [periplasm] <=> 2-Dehydro-3-deoxy-D-gluconate [cytosol] + H+ [cytosol] | several | - | - | -
FE3Gabcpp: Iron (III) transport via ABC system (GTP) (periplasm) | GTP [cytosol] + H2O [cytosol] + Fe3+ [periplasm] => Fe3+ [cytosol] + GDP [cytosol] + H+ [cytosol] + Phosphate [cytosol] | several | - | WP_003106308.1 | -
FEENTER2tpp: Enterochelin transport2 via ABC system periplasm | ATP [cytosol] + Enterochelin [cytosol] + H2O [cytosol] => ADP [cytosol] + H+ [cytosol] + Phosphate [cytosol] + Enterochelin [periplasm] | several | - | - | -
FRUptspp: D-fructose transport via PEP:Pyr PTS (periplasm) | Phosphoenolpyruvate [cytosol] + D-Fructose [periplasm] => D-Fructose 1-phosphate [cytosol] + Pyruvate [cytosol] | several | - | - | -
H2Otpp: H2O transport via diffusion (periplasm) | H2O [periplasm] <=> H2O [cytosol] | several | - | none (spontaneous) | -
H2St1pp: H2s transport (periplasm) | Hydrogen sulfide [cytosol] => Hydrogen sulfide [periplasm] | several | - | none (spontaneous) | -
ICITt_kt: ICITt kt | H+ [periplasm] + Isocitrate [periplasm] <=> H+ [cytosol] + Isocitrate [cytosol] | several | - | WP_003103413.1 or WP_003105318.1 | -
MELIBt3ipp: Melibiose transport in via antiport (periplasm) | Melibiose [cytosol] + H+ [periplasm] => H+ [cytosol] + Melibiose [periplasm] | several | - | WP_080558355.1 | -
METabcpp: L-methionine transport via ABC system (periplasm) | ATP [cytosol] + H2O [cytosol] + L-Methionine [periplasm] => ADP [cytosol] + H+ [cytosol] + L-Methionine [cytosol] + Phosphate [cytosol] | several | - | WP_003105022.1 and WP_041828587.1 | -
MNt2pp: Manganese (Mn+2) transport in via proton symport (periplasm) | H+ [periplasm] + Mn2+ [periplasm] => H+ [cytosol] + Mn2+ [cytosol] | several | - | - | -
NH4t4pp: Ammonium transport out via K+ antiport (periplasm) | Potassium [cytosol] + Ammonium [periplasm] => Ammonium [cytosol] + Potassium [periplasm] | several | - | - | -
NMNPtpp: NMN permease (periplasm) | NMN [periplasm] => NMN [cytosol] | several | - | - | -
PE120abcpp: Phosphatidylethanolamine transport via ABC system (n-C12:0, periplasm) | ATP [cytosol] + H2O [cytosol] + Phosphatidylethanolamine (didodecanoyl, n-C12:0) [cytosol] => ADP [cytosol] + H+ [cytosol] + Phosphate [cytosol] + Phosphatidylethanolamine (didodecanoyl, n-C12:0) [periplasm] | several | - | WP_004234263.1 or WP_013794470.1 | -
PE140abcpp: Phosphatidylethanolamine transport via ABC system (n-C14:0, periplasm) | ATP [cytosol] + H2O [cytosol] + Phosphatidylethanolamine (ditetradecanoyl, n-C14:0) [cytosol] => ADP [cytosol] + H+ [cytosol] + Phosphate [cytosol] + Phosphatidylethanolamine (ditetradecanoyl, n-C14:0) [periplasm] | several | - | WP_004234263.1 or WP_013794470.1 | -
PE160abcpp: Phosphatidylethanolamine transport via ABC system (n-C16:0, periplasm) | ATP [cytosol] + H2O [cytosol] + Phosphatidylethanolamine (dihexadecanoyl, n-C16:0) [cytosol] => ADP [cytosol] + H+ [cytosol] + Phosphate [cytosol] + Phosphatidylethanolamine (dihexadecanoyl, n-C16:0) [periplasm] | several | - | WP_004234263.1 or WP_013794470.1 | -
PE180abcpp: Phosphatidylethanolamine transport via ABC system (n-C18:0, periplasm) | ATP [cytosol] + H2O [cytosol] + Phosphatidylethanolamine (dioctadecanoyl, n-C18:0) [cytosol] => ADP [cytosol] + H+ [cytosol] + Phosphate [cytosol] + Phosphatidylethanolamine (dioctadecanoyl, n-C18:0) [periplasm] | several | - | WP_004234263.1 or WP_013794470.1 | -
PE181abcpp: Phosphatidylethanolamine transport via ABC system (n-C18:1, periplasm) | ATP [cytosol] + H2O [cytosol] + Phosphatidylethanolamine (dioctadec-11-enoyl, n-C18:1) [cytosol] => ADP [cytosol] + H+ [cytosol] + Phosphate [cytosol] + Phosphatidylethanolamine (dioctadec-11-enoyl, n-C18:1) [periplasm] | several | - | WP_004234263.1 or WP_013794470.1 | -
PTRCabcpp: Putrescine transport via ABC system (periplasm) | ATP [cytosol] + H2O [cytosol] + Putrescine [periplasm] => ADP [cytosol] + H+ [cytosol] + Phosphate [cytosol] + Putrescine [cytosol] | several | 3.6.3.31 | WP_013794108.1 | -
SPMDt3pp: Spermidine transport out via proton antiport (periplasm) | Spermidine [cytosol] + H+ [periplasm] => H+ [cytosol] + Spermidine [periplasm] | several | - | WP_003104461.1 | -
SUCptspp: Sucrose transport via PEP:Pyr  (periplasm) | Phosphoenolpyruvate [cytosol] + Sucrose [periplasm] => Pyruvate [cytosol] + Sucrose 6-phosphate [cytosol] | several | - | WP_013793640.1 | -
CYSabc2pp: L-cysteine export via ABC system (cytoplasm to periplasm) | ATP [cytosol] + L-Cysteine [cytosol] + H2O [cytosol] => ADP [cytosol] + H+ [cytosol] + Phosphate [cytosol] + L-Cysteine [periplasm] | several | 3.6.3.21 | - | -
CYSabcpp: L-cysteine uptake via ABC system (periplasm) | ATP [cytosol] + H2O [cytosol] + L-Cysteine [periplasm] => ADP [cytosol] + L-Cysteine [cytosol] + H+ [cytosol] + Phosphate [cytosol] | several | 3.6.3.21 | WP_003107008.1 and WP_003107511.1 and WP_013794022.1 | -
GTHRDabc2pp: Glutathione export via ABC system (cytoplasm to periplasm) | ATP [cytosol] + Reduced glutathione [cytosol] + H2O [cytosol] => ADP [cytosol] + H+ [cytosol] + Phosphate [cytosol] + Reduced glutathione [periplasm] | several | - | WP_003104916.1 | -
GTHRDabcpp: Reduced glutathione via ABC system (periplasm) | ATP [cytosol] + H2O [cytosol] + Reduced glutathione [periplasm] => ADP [cytosol] + Reduced glutathione [cytosol] + H+ [cytosol] + Phosphate [cytosol] | several | - | - | -
LCTSt3ipp: Lactose transport via proton aniport (periplasm) | Lactose [cytosol] + H+ [periplasm] => H+ [cytosol] + Lactose [periplasm] | several | - | WP_080558355.1 | -
LCTStpp: Lactose transport via proton symport (periplasm) | H+ [periplasm] + Lactose [periplasm] <=> H+ [cytosol] + Lactose [cytosol] | several | - | - | -